One subsystem of Path2Models BMID000000142064, a genome-scale metabolic model of Streptococcus salivarius (strain JIM8777): 1 reaction and 1 gene.
The model assigns no subsystems; reactions are grouped by the KEGG pathway of their KEGG reaction, so a group may be only a fragment of its pathway. Arrows are two-way because the pipeline did not curate directions.

1. dTDPglucose 4,6-hydro-lyase, EC 4.2.1.46
   H2O + dTDP-4-dehydro-6-deoxy-alpha-D-glucose <=> dTDP-alpha-D-glucose  (intracellular)
   Genes: rfbB

Subsystem: Biosynthesis of vancomycin group antibiotics